De Novo Triacylglycerol Biosynthesis TG(16:0/18:3(6Z,9Z,12Z)/22:5(4Z,7Z,10Z,13Z,16Z)) (SMP0065277, PW066287)

Organism: Mus musculus
Category: Metabolic

Reactions and transport
1. NADH + Dihydroxyacetone phosphate + Hydrogen Ion => NAD + Glycerol 3-phosphate; enzyme: Glycerol-3-phosphate dehydrogenase [NAD(+)], cytoplasmic (Gpd1)
2. Palmityl-CoA + Glycerol 3-phosphate => Coenzyme A + LPA(16:0/0:0); enzyme: Glycerol-3-phosphate acyltransferase 1, mitochondrial (Gpam)
3. Transport: LPA(16:0/0:0) [Mitochondrial Outer Membrane] => LPA(16:0/0:0) [Endoplasmic Reticulum Membrane]
4. LPA(16:0/0:0) + gamma-Linolenoyl-CoA => Coenzyme A + PA(16:0/18:3(6Z,9Z,12Z)); enzyme: 1-acyl-sn-glycerol-3-phosphate acyltransferase beta (Agpat2)
5. PA(16:0/18:3(6Z,9Z,12Z)) + Water => DG(16:0/18:3(6Z,9Z,12Z)/0:0) + Phosphate; enzyme: Phosphatidate phosphatase LPIN1 (Lpin1)
6. Osbondoyl-CoA + DG(16:0/18:3(6Z,9Z,12Z)/0:0) => Coenzyme A + TG(16:0/18:3(6Z,9Z,12Z)/22:5(4Z,7Z,10Z,13Z,16Z)); enzyme: Diacylglycerol O-acyltransferase 1 (Dgat1)

Linked pathways
Glycolysis via Dihydroxyacetone phosphate

Proteins
Diacylglycerol O-acyltransferase 1 (Dgat1, Q9Z2A7); Glycerol-3-phosphate acyltransferase 1, mitochondrial (Gpam, Q61586); Phosphatidate phosphatase LPIN1 (Lpin1, Q91ZP3); 1-acyl-sn-glycerol-3-phosphate acyltransferase beta (Agpat2, Q8K3K7); Glycerol-3-phosphate dehydrogenase [NAD(+)], cytoplasmic (Gpd1, P13707)

Metabolites
Coenzyme A; DG(16:0/18:3(6Z,9Z,12Z)/0:0); Dihydroxyacetone phosphate; Glycerol 3-phosphate; Hydrogen Ion; LPA(16:0/0:0); NAD; NADH; Osbondoyl-CoA; PA(16:0/18:3(6Z,9Z,12Z)); Palmityl-CoA; Phosphate; TG(16:0/18:3(6Z,9Z,12Z)/22:5(4Z,7Z,10Z,13Z,16Z)); Water; gamma-Linolenoyl-CoA

Description
A triglyceride (TG, triacylglycerol, TAG, or triacylglyceride) is an ester derived from glycerol and three fatty acids. Triglycerides are the main constituents of body fat in humans and other animals, as well as vegetable fat. They are also present in the blood to enable the bidirectional transference of adipose fat and blood glucose from the liver, and are a major component of human skin oils (Wikipedia). De novo biosynthesis of triglycerides is also known as the phosphatidic acid pathway, and it is mainly associated with the liver and adipose tissue. All membrane-localized enzymes are coloured dark green in the image. First, dihydroxyacetone phosphate (or glycerone phosphate) from glycolysis is used by the cytosolic enzyme glycerol-3-phosphate dehydrogenase [NAD(+)] to synthesize sn-glycerol 3-phosphate. Second, the mitochondrial outer membrane enzyme glycerol-3-phosphate acyltransferase esterifies an acyl-group to the sn-1 position of sn-glycerol 3-phosphate to form 1-acyl-sn-glycerol 3-phosphate (lysophosphatidic acid or LPA). The next three steps are localized to the endoplasmic reticulum membrane. The enzyme 1-acyl-sn-glycerol-3-phosphate acyltransferase converts LPA into phosphatidic acid (1,2-diacyl-sn-glycerol 3-phosphate) by esterifying an acyl-group to the sn-2 position of the glycerol backbone. Next, magnesium-dependent phosphatidate phosphatase catalyzes the conversion of phosphatidic acid into diacylglycerol. Last, the enzyme diacylglycerol O-acyltransferase synthesizes triacylglycerol from diacylglycerol and a fatty acyl-CoA.